Beta oxidation of unsaturated fatty acids (n-9) (mitochondrial) in Homo sapiens
Subsystem of blankName (saracardoso/Metabolic_Models), a genome-scale metabolic model of Homo sapiens. It holds 21 reactions and 14 genes.

1. MAR03218, EC 1.3.8.7, 1.3.8.8, 1.3.8.9, 1.3.99.-
   (13Z)-docosenoyl-CoA + FAD -> FADH2 + trans,cis-2,13-docosadienoyl-CoA  (mitochondria)
   Genes: ACADVL or ACADL or ACADM or ACAD9

2. MAR03219, EC 4.2.1.17
   H2O + trans,cis-2,13-docosadienoyl-CoA -> 3(S)-hydroxy-13-cis-docosenoyl-CoA  (mitochondria)
   Genes: HADHA and EHHADH and ECHS1

3. MAR03220, EC 1.1.1.35, 1.1.1.211
   3(S)-hydroxy-13-cis-docosenoyl-CoA + NAD+ -> 3-oxo-13cis-docosenoyl-CoA + H+ + NADH  (mitochondria)
   Genes: HSD17B10 and HADHA and HADH

4. MAR03221, EC 2.3.1.16, 1.1.1.211
   3-oxo-13cis-docosenoyl-CoA + CoA -> (11Z)-eicosenoyl-CoA + acetyl-CoA  (mitochondria)
   Genes: HADHA and HADHB and ACAA2

5. MAR03222, EC 1.3.8.7, 1.3.8.8, 1.3.8.9, 1.3.99.-
   (11Z)-eicosenoyl-CoA + FAD -> FADH2 + trans,cis-2,11-eicosadienoyl-CoA  (mitochondria)
   Genes: ACADVL or ACADL or ACADM or ACAD9

6. MAR03223, EC 4.2.1.17
   H2O + trans,cis-2,11-eicosadienoyl-CoA -> 3(S)-hydroxy-11-cis-eicosenoyl-CoA  (mitochondria)
   Genes: HADHA and EHHADH and ECHS1

7. MAR03224, EC 1.1.1.35, 1.1.1.211
   3(S)-hydroxy-11-cis-eicosenoyl-CoA + NAD+ -> 3-oxo-11-cis-eicosenoyl-CoA + H+ + NADH  (mitochondria)
   Genes: HSD17B10 and HADHA and HADH

8. MAR03225, EC 2.3.1.16, 1.1.1.211
   3-oxo-11-cis-eicosenoyl-CoA + CoA -> acetyl-CoA + oleoyl-CoA  (mitochondria)
   Genes: HADHA and HADHB and ACAA2

9. MAR03226, EC 1.3.8.7, 1.3.8.8, 1.3.8.9, 1.3.99.-
   FAD + oleoyl-CoA -> FADH2 + trans,cis-octadeca-2,9-dienoyl-CoA  (mitochondria)
   Genes: ACADVL or ACADL or ACADM or ACAD9

10. MAR03227, EC 4.2.1.17
   H2O + trans,cis-octadeca-2,9-dienoyl-CoA -> (S)-3-hydroxyoleyleoyl-CoA  (mitochondria)
   Genes: HADHA and EHHADH and ECHS1

11. MAR03228, EC 1.1.1.35, 1.1.1.211
   (S)-3-hydroxyoleyleoyl-CoA + NAD+ -> 3-oxooleoyl-CoA + H+ + NADH  (mitochondria)
   Genes: HSD17B10 and HADHA and HADH

12. MAR03229, EC 2.3.1.16, 1.1.1.211
   3-oxooleoyl-CoA + CoA -> 7-hexadecenoyl-CoA + acetyl-CoA  (mitochondria)
   Genes: HADHA and HADHB and ACAA2

13. MAR03230, EC 1.3.8.7, 1.3.8.8, 1.3.8.9, 1.3.99.-
   7-hexadecenoyl-CoA + FAD -> FADH2 + trans,cis-hexadeca-2,7-dienoyl-CoA  (mitochondria)
   Genes: ACADVL or ACADL or ACADM or ACAD9
   Evidence: PMID 1047780, 8973539, 11135616

14. MAR03231, EC 4.2.1.17
   H2O + trans,cis-hexadeca-2,7-dienoyl-CoA -> (S)-3-hydroxy-7-hexadecenoyl-CoA  (mitochondria)
   Genes: HADHA and EHHADH and ECHS1
   Evidence: PMID 9920399, 10407780, 9568246, 7923814

15. MAR03232, EC 1.1.1.35, 1.1.1.211
   (S)-3-hydroxy-7-hexadecenoyl-CoA + NAD+ -> 3-oxo-7-hexadecenoyl-CoA + H+ + NADH  (mitochondria)
   Genes: HSD17B10 and HADHA and HADH
   Evidence: PMID 7923814, 8319713, 11427448, 9920399

16. MAR03233, EC 2.3.1.16, 1.1.1.211
   3-oxo-7-hexadecenoyl-CoA + CoA -> 5-tetradecenoyl-CoA + acetyl-CoA  (mitochondria)
   Genes: HADHA and HADHB and ACAA2
   Evidence: PMID 7923814, 9920399, 9568246

17. MAR03234, EC 1.3.8.7, 1.3.8.8, 1.3.8.9, 1.3.99.-
   5-tetradecenoyl-CoA + FAD -> FADH2 + trans,cis-myristo-2,5-dienoyl-CoA  (mitochondria)
   Genes: ACADVL or ACADL or ACADM or ACAD9
   Evidence: PMID 1047780, 8973539, 11135616

18. MAR03235, EC 4.2.1.17
   H2O + trans,cis-myristo-2,5-dienoyl-CoA -> cis-(3S)-hydroxytetradec-5-enoyl-CoA  (mitochondria)
   Genes: HADHA and EHHADH and ECHS1
   Evidence: PMID 9568246, 7923814, 9920399, 10407780

19. MAR03236, EC 1.1.1.35, 1.1.1.211
   cis-(3S)-hydroxytetradec-5-enoyl-CoA + NAD+ -> 3-oxomyrist-5-enoyl-CoA + H+ + NADH  (mitochondria)
   Genes: HSD17B10 and HADHA and HADH
   Evidence: PMID 8319713, 11427448, 9920399, 7923814

20. MAR03237, EC 2.3.1.16, 1.1.1.211
   3-oxomyrist-5-enoyl-CoA + CoA -> (3Z)-dodecenoyl-CoA + acetyl-CoA  (mitochondria)
   Genes: HADHA and HADHB and ACAA2
   Evidence: PMID 9920399, 9568246, 7923814

21. MAR03239, EC 5.3.3.8, 5.3.3.-
   (2E)-dodecenoyl-CoA <-> (3Z)-dodecenoyl-CoA  (mitochondria)
   Genes: ECH1 or ECI1 or ECI2
   Evidence: PMID 8486162
   Rhea 23719, 23716; KEGG R04100; MetaNetX MNXR97183